De Novo Triacylglycerol Biosynthesis TG(16:1(9Z)/20:0/20:0) (SMP0096036, PW097059)

Organism: Drosophila melanogaster
Category: Metabolic

Summary:
A triglyceride (TG, triacylglycerol, TAG, or triacylglyceride) is an ester derived from glycerol and three fatty acids. Triglycerides are the main constituents of body fat in humans and other animals, as well as vegetable fat (Wikipedia). De novo biosynthesis of triglycerides is also known as the phosphatidic acid pathway. All membrane-localized enzymes are coloured dark green in the image. First, dihydroxyacetone phosphate (or glycerone phosphate) from glycolysis is used by the cytoplasmic enzyme glycerol-3-phosphate dehydrogenase [NAD(+)] to synthesize sn-glycerol 3-phosphate. Second, the mitochondrial outer membrane enzyme glycerol-3-phosphate acyltransferase esterifies an acyl-group to the sn-1 position of sn-glycerol 3-phosphate to form 1-acyl-sn-glycerol 3-phosphate (lysophosphatidic acid or LPA). The next three steps are localized to the endoplasmic reticulum membrane. The enzyme 1-acyl-sn-glycerol-3-phosphate acyltransferase converts LPA into phosphatidic acid (1,2-diacyl-sn-glycerol 3-phosphate) by esterifying an acyl-group to the sn-2 position of the glycerol backbone. Next, phosphatidate phosphatase catalyzes the conversion of phosphatidic acid into diacylglycerol. Last, the enzyme diacylglycerol O-acyltransferase synthesizes triacylglycerol from diacylglycerol and a fatty acyl-CoA.

Proteins:
Putative phosphatidate phosphatase (wun, Q9V576); BcDNA.GH07066 (mino, Q9Y137); O-acyltransferase (CG8112, Q8MYW9); 1-acyl-sn-glycerol-3-phosphate acyltransferase (Agpat1, Q9VYJ4); Glycerol-3-phosphate dehydrogenase [NAD(+)], cytoplasmic (Gpdh, Q9VML0)

Metabolites:
Coenzyme A; DG(16:1(9Z)/20:0/0:0); Dihydroxyacetone phosphate; Eicosanoyl-CoA; Glycerol 3-phosphate; Hydrogen Ion; LPA(16:1(9Z)/0:0); NAD; NADH; PA(16:1(9Z)/20:0); Palmitoleyl-CoA; Phosphate; TG(16:1(9Z)/20:0/20:0)[iso3]; Water

Reactions:
1. NADH + Dihydroxyacetone phosphate + Hydrogen Ion => NAD + Glycerol 3-phosphate; catalysed by Glycerol-3-phosphate dehydrogenase [NAD(+)], cytoplasmic (Gpdh)
2. Palmitoleyl-CoA + Glycerol 3-phosphate => Coenzyme A + LPA(16:1(9Z)/0:0); catalysed by BcDNA.GH07066 (mino)
3. Transport: LPA(16:1(9Z)/0:0) [Mitochondrial Outer Membrane] => LPA(16:1(9Z)/0:0) [Endoplasmic Reticulum Membrane]
4. Eicosanoyl-CoA + LPA(16:1(9Z)/0:0) => Coenzyme A + PA(16:1(9Z)/20:0); catalysed by 1-acyl-sn-glycerol-3-phosphate acyltransferase (Agpat1)
5. Water + PA(16:1(9Z)/20:0) => DG(16:1(9Z)/20:0/0:0) + Phosphate; catalysed by Phosphatidate phosphatase (wun)
6. Eicosanoyl-CoA + DG(16:1(9Z)/20:0/0:0) => Coenzyme A + TG(16:1(9Z)/20:0/20:0)[iso3]; catalysed by O-acyltransferase (CG8112)

Linked pathways:
Glycolysis via Dihydroxyacetone phosphate